1163741.3 (emmamglass/PATHGENN): Drug metabolism - cytochrome P450
Organism: Helicobacter pylori Shi169
3 reactions and 1 gene.
The model file names no subsystems; reactions are grouped by the subsystem or pathway that their identifiers have in BiGG, VMH, KEGG or MetaCyc, so a group may be only a fragment of its pathway.
Identifiers like hya:HY04AAS1_1631 are KEGG genes, often of other species, which seem to stand in for this genome's matching genes.

1. 2-phenyl-1,3-propanediol monocarbamate:NAD+ oxidoreductase, EC 1.1.1.1
   2-Phenyl-1,3-propanediol monocarbamate + NAD <-> 3-Carbamoyl-2-phenylpropionaldehyde + NADH + H+  (cytosol)
   Genes: hya:HY04AAS1_1631

2. 4-hydroxy-5-phenyltetrahydro-1,3-oxazin-2-one:NAD+ oxidoreductase, EC 1.1.1.1
   4-Hydroxy-5-phenyltetrahydro-1,3-oxazin-2-one + NAD -> 5-Phenyl-1,3-oxazinane-2,4-dione + NADH + H+  (cytosol)
   Genes: hya:HY04AAS1_1631

3. alcophosphamide:NAD+ oxidoreductase, EC 1.1.1.1
   Aldophosphamide + NADH + H+ <-> Alcophosphamide + NAD  (cytosol)
   Genes: hya:HY04AAS1_1631